A KEGG organism pathway
Organism: Staphylococcus aureus subsp. aureus MRSA252 (MRSA) (Prokaryotes > Bacteria > Bacilli > Staphylococcus)
Derived from the reference map by orthology, which does not show that the pathway is active here.

Genes:
spa (SAR0114): immunoglobulin G binding protein A precursor [K14196]
SAR0221: hypothetical protein [K14199]
set3 (SAR0427): exotoxin 3 [K23587]
set1 (SAR0428): exotoxin 1 [K23586]
SAR0435: exotoxin [K23587]
sdrC (SAR0566): putative surface anchored protein [K14194]
bbp (SAR0567): bone sialoprotein-binding protein [K14194]
SAR0671: putative ABC transporter protein [K19079]
SAR0672: putative ABC transporter permease [K19080]
clfA (SAR0842): clumping factor [K14201]
dltA (SAR0894): D-alanine-D-alanyl carrier protein ligase [K03367; EC 6.1.1.13]
dltB (SAR0895): putative activated D-alanine transport protein [K03739]
dltC (SAR0896): D-alanyl carrier protein [K14188; EC 6.1.1.13]
dltD (SAR0897): putative lipoteichoic acid biosynthesis protein [K03740]
SAR0944: putative exported protein [K14204]
isdA (SAR1103): iron-regulated heme-iron binding protein [K14193]
fib (SAR1130): fibrinogen-binding protein precursor [K14200]
SAR1131: putative exported protein [K14199]
SAR1147: putative membrane protein [K11041]
mprF (SAR1372): putative membrane protein [K14205; EC 2.3.2.3]
SAR1916: enterotoxin [K11040]
SAR1917: enterotoxin [K11040]
SAR1918: enterotoxin [K11040]
SAR1919: enterotoxin [K11040]
SAR1920: enterotoxin [K11040]
SAR1921: enterotoxin [K11040]
SAR2030: MHC class II analog [K14204]
SAR2035: putative exported protein [K14199]
chp (SAR2036): chemotaxis-inhibiting protein CHIPS [K14202]
sak (SAR2039): staphylokinase precursor [K14198]
SAR2043: enterotoxin type A precursor [K11040]
SAR2107: putative leukocidin F subunit [K11038]
SAR2108: putative leukocidin S subunit [K11038]
sbi (SAR2508): IgG-binding protein [K14197]
hlgA (SAR2509): gamma-hemolysin component A precursor [K11038]
hlgC (SAR2510): gamma-hemolysin component C precursor [K11038]
hlgB (SAR2511): gamma-hemolysin component C precursor [K11038]
clfB (SAR2709): fibrinogen and keratin-10 binding surface anchored protein [K14192]
aur (SAR2716): zinc metalloproteinase aureolysin precursor [K01401; EC 3.4.24.29]

Compounds on the reference map, across all species:
FMLP; Lipoteichoic acid

Name of this pathway: Staphylococcus aureus infection - Staphylococcus aureus subsp. aureus MRSA252 (MRSA)
KEGG pathway sar05150
Class: Human Diseases > Infectious disease: bacterial

Staphylococcus aureus can cause multiple forms of infections ranging from superficial skin infections to food poisoning and life-threatening infections. The organism has several ways to divert the effectiveness of the immune system: secreting immune modulating proteins that inhibit complement activation and neutrophil chemotaxis or lysis, modulating the sensitivity to cationic antimicrobial peptides (such as defensin) by increasing the positive net charge of its cytoplasmic membrane, and expression of superantigens that prevent development of a normal immune response or cause an emetic response when ingested.

Diseases:
Methicillin-resistant Staphylococcal aureus (MRSA) infection (H00330)
Vancomycin-resistant Staphylococcal aureus (VRSA) infection (H00331)
Methicillin-sensitive Staphylococcus aureus (MSSA) infection (H01409)
